Porphyrin and chlorophyll metabolism in Monoglobus pectinilyticus
Subsystem of 1981510.4 (emmamglass/ProbioticsAndWomensHealth), a genome-scale metabolic model of Monoglobus pectinilyticus. It holds 13 reactions and 14 genes.
The model file names no subsystems; reactions are grouped by the subsystem or pathway that their identifiers have in BiGG, VMH, KEGG or MetaCyc, so a group may be only a fragment of its pathway.
The model names genes by KEGG entries, such as pth:PTH_0951. These are probably homologs, not this organism's own genes.

reaction | equation | compartment | EC | gene rule | PMID
rxn03540_c: adenosylcobyric acid synthase (glutamine-hydrolysing) | 4 ATP + 4 L-Glutamine + Adenosyl cobyrinate diamide + 4 H2O <-> Adenosylcobyric acid + 4 ADP + 4 L-Glutamate + 4 Phosphate + 4 H+ | cytosol | 6.3.5.10 | lin:cbiP | -
rxn07587_c: S-Adenosyl-L-Methionine:Cobalt-Precorrin-5B (C1)-Methyltransferase | S-Adenosyl-L-methionine + Cobalt-precorrin 5B <-> S-Adenosyl-homocysteine + Cobalt-precorrin 6 + H+ | cytosol | 2.1.1.195 | pth:PTH_0951 or fpra:CG447_11805 | -
rxn03513_c: S-Adenosyl-L-methionine:precorrin-3B C17-methyltransferase | Precorrin 3B + S-Adenosyl-L-methionine <-> Precorrin 4 + S-Adenosyl-homocysteine + 2 H+ | cytosol | 2.1.1.131 | fgo:C4N16_00305 | -
rxn04047_c: precorrin-3B C17-methyltransferase | Cobalt-precorrin 3 + S-Adenosyl-L-methionine <-> Cobalt-precorrin 4 + S-Adenosyl-homocysteine + H+ | cytosol | 2.1.1.131 | fgo:C4N16_00305 | -
rxn03534_c: Precorrin 5 <=> Precorrin 6X | Precorrin 5 + H2O + S-Adenosyl-L-methionine <-> Precorrin 6A + S-Adenosyl-homocysteine + Acetate + 2 H+ | cytosol | 2.1.1.152 | mbry:B1812_16085 | -
rxn32318_c: Coproporphyrinogen-Iii:S-Adenosyl-L-Methionine Oxidoreductase(Decarboxylating) | CoproporphyrinogenIII + 2 S-Adenosyl-L-methionine <-> ProtoporphyrinogenIX + 2 5'-Deoxyadenosine + 2 CO2 + 2 L-Methionine | cytosol | 1.3.98.3, 1.3.99.22 | cno:NT01CX_0060 or rus:RBI_I01273 | -
rxn37661_c: Anaerobic Cobalt Chelatase | Co2+ + Sirohydrochlorin <-> Cobalt-precorrin 2 + 2 H+ | cytosol | 4.99.1.3 | kal:KALB_1452 | -
rxn31826_c: Ferroxidase, Iron Ii:Oxygen Oxidoreductase | 4 Fe2+ + O2 + 4 H+ <-> 4 fe3 + 2 H2O | cytosol | 1.16.3.1 | ddh:Desde_2008 or slp:Slip_1660 | -
rxn04160_c: Atp-Dependent Ferredoxin:Protochlorophyllide-A 7,8-Oxidoreductase | Protochlorophyllide + H2O + ATP + H+ <-> Chlorophyllide + ADP + Phosphate | cytosol | 1.18.-.-, 1.3.7.7 | cch:Cag_1813 | -
rxn04052_c: precorrin-8X methylmutase | Cobalt-precorrin 8 <-> Cobyrinate + H+ | cytosol | 5.4.1.2, 5.4.99.60 | gei:GEI7407_2575 | -
rxn03512_c: Precorrin 8X 11,12-methylmutase | Precorrin 8 + 3 H+ <-> Hydrogenobyrinate | cytosol | 5.4.1.2, 5.4.99.61 | gei:GEI7407_2575 | -
rxn38539_c: Magnesium-protoporphyrin IX chelatase | Mg + Protoporphyrin + H2O + ATP <-> Mg-protoporphyrin IX + ADP + Phosphate + 3 H+ | cytosol | 6.6.1.1 | mls:MSLAZ_2588 | -
rxn03150_c: alpha-ribazole 5-phosphate phosphatase | alpha-Ribazole 5'-phosphate + H2O -> alpha-Ribazole + Phosphate | cytosol | 3.1.3.73 | thep:DYI95_010310 | -

Genes: lin:cbiP, pth:PTH_0951, fpra:CG447_11805, cno:NT01CX_0060, rus:RBI_I01273, fgo:C4N16_00305, mbry:B1812_16085, kal:KALB_1452, ddh:Desde_2008, slp:Slip_1660, cch:Cag_1813, gei:GEI7407_2575, mls:MSLAZ_2588, thep:DYI95_010310